One subsystem of SRR9219960.asm1 (Gibbons-Lab/2021_microbiome_course_data), a genome-scale metabolic model of an organism or community that the file does not name: 4 reactions and 3 genes.
The model file names no subsystems; reactions are grouped by the subsystem or pathway that their identifiers have in BiGG, VMH, KEGG or MetaCyc, so a group may be only a fragment of its pathway.

1. Malic enzyme (NAD), EC 1.1.1.38, 1.1.1.39
   L-Malate + NAD+ => CO2 + NADH + Pyruvate  (cytosol)
   Genes: k141_83_67

2. Malic enzyme (NADP), EC 1.1.1.40
   L-Malate + NADP+ => CO2 + NADPH + Pyruvate  (cytosol)
   Genes: k141_172_7 or k141_83_67

3. Inorganic diphosphatase, EC 3.6.1.1
   H2O + Diphosphate => H+ + 2 Phosphate  (cytosol)
   Genes: k141_19_35

4. Inorganic triphosphatase, EC 3.6.1.25
   H2O + Inorganic triphosphate => H+ + Phosphate + Diphosphate  (cytosol)
   Genes: k141_19_35

Genes: k141_83_67, k141_172_7, k141_19_35

Subsystem: Anaplerotic Reactions